Valine, leucine, and isoleucine metabolism in Escherichia coli DEC3B
Subsystem of AGORA2 Escherichia coli DEC3B, a genome-scale metabolic model of Escherichia coli DEC3B, version 2.01. It holds 33 reactions and 38 genes.

1. acyl-CoA dehydrogenase (Isobutiryl-CoA) (ACOADH2), EC 1.3.8.1
   2 isobutyryl-CoA(4-) + O2 => 2 2-Methylprop-2-enoyl-CoA + 2 Water  (cytosol)
   Genes: BE79_RS19440

2. L-2-aminohexanedioate:L-cysteine:L-valine ligase (AMP-forming, valine-inverting) (AHCVL)
   L-2-aminoadipate(1-) + 3 ATP + L-cysteine + Water + L-valine <=> 3 AMP + delta(L-2-Aminoadipyl)-L-cysteinyl-D-valine + 3 proton + 3 Diphosphate  (cytosol)
   Genes: WP_000593265.1

3. (2S)-alpha-Leucine 2,3-aminomutase (ALAM)
   L-leucine <=> (3R)-beta-Leucine  (cytosol)
   Genes: BE79_RS11080

4. dihydroxy-acid dehydratase (2,3-dihydroxy-3-methylbutanoate) (DHAD1), EC 4.2.1.9
   (R)-2,3-Dihydroxy-3-methylbutanoate => 3-methyl-2-oxobutanoate + Water  (cytosol)
   Genes: 868144.3.4850.peg

5. 3-methyl-2-oxobutanoate synthase (3MOBS), EC 2.3.3.13, 4.1.3.12
   3-Carboxy-3-hydroxy-4-methylpentanoate + Coenzyme A + proton <=> 3-methyl-2-oxobutanoate + Acetyl-CoA + Water  (cytosol)
   Genes: 868144.3.5552.peg

6. Valine Transaminase (VALTA), EC 2.6.1.42, 2.6.1.6
   2-Oxoglutarate + L-valine <=> 3-methyl-2-oxobutanoate + L-glutamate  (cytosol)
   Genes: 868144.3.4849_18.peg

7. Valine-pyruvate aminotransferase, reversible (VPAMTr), EC 2.6.1.66
   Pyruvate + L-valine <=> 3-methyl-2-oxobutanoate + L-alanine  (cytosol)
   Genes: 868144.3.4595.peg

8. Isoleucine Transaminase (ILETA), EC 2.6.1.42
   2-Oxoglutarate + L-isoleucine <=> 3-methyl-2-oxopentanoate + L-glutamate  (cytosol)
   Genes: 868144.3.4849_18.peg

9. 2-oxoisovalerate dehydrogenase (acylating; 3-methyl-2-oxopentanoate) (OIVD3), EC 1.2.1.25
   3-methyl-2-oxopentanoate + Coenzyme A + Nicotinamide adenine dinucleotide => 2-methylbutanoyl-CoA(4-) + Carbon dioxide + Nicotinamide adenine dinucleotide - reduced  (cytosol)

10. (S)-2-methylbutanoyl-CoA:oxygen 2,3-oxidoreductase (ACOAD20), EC 1.3.8.1
   2 2-methylbutanoyl-CoA(4-) + O2 => 2 2-methylcrotonoyl-CoA(4-) + 2 Water  (cytosol)
   Genes: BE79_RS19440

11. Leucine Transaminase (LEUTA), EC 2.6.1.42, 2.6.1.6, 2.6.1.67
   2-Oxoglutarate + L-leucine <=> 4-methyl-2-oxopentanoate + L-glutamate  (cytosol)
   Genes: 868144.3.4849_18.peg

12. 2-oxoisovalerate dehydrogenase (acylating; 4-methyl-2-oxopentaoate) (OIVD1r), EC 1.2.1.25
   4-methyl-2-oxopentanoate + Coenzyme A + Nicotinamide adenine dinucleotide <=> Carbon dioxide + Isovaleryl-CoA + Nicotinamide adenine dinucleotide - reduced  (cytosol)

13. 3 hydroxyisobutyrate dehydrogenase (HIBD), EC 1.1.1.31
   3-hydroxy-2-methylpropanoate + Nicotinamide adenine dinucleotide => 2-methyl-3-oxopropanoate + proton + Nicotinamide adenine dinucleotide - reduced  (cytosol)
   Genes: BE79_RS03205 or BE79_RS10730

14. (2R,3S)-3-methylmalate:NAD+ oxidoreductase (IPMD2)
   D-erythro-3-Methylmalate + Nicotinamide adenine dinucleotide => 2-Oxobutanoate + Carbon dioxide + Nicotinamide adenine dinucleotide - reduced  (cytosol)
   Genes: 868144.3.5551.peg

15. (S)-2-Aceto-2-hydroxybutanoate pyruvate-lyase (carboxylating) (ACHBPL), EC 2.2.1.6
   2-Oxobutanoate + Hydroxy ethyl Thiamin diphosphate <=> (S)-2-Aceto-2-hydroxybutanoate + Thiamine diphosphate  (cytosol)
   Genes: 868144.3.4752_7.peg or 868144.3.4753_6.peg or 868144.3.4847_6.peg or 868144.3.4848_7.peg or 868144.3.5555_6.peg or 868144.3.5556_7.peg

16. (S)-2-Aceto-2-hydroxybutanoate isomerase (2AHBUTI), EC 1.1.1.86, 5.4.99.3
   (S)-2-Aceto-2-hydroxybutanoate <=> (R)-3-Hydroxy-3-methyl-2-oxopentanoate  (cytosol)
   Genes: (WP_001301798.1 or BE79_RS03570) or (BE79_RS03570 or WP_001301798.1)

17. (R)-2,3-Dihydroxy-3-methylpentanoate:NADP+ oxidoreductase (23DHMPO), EC 1.1.1.86
   (R)-2,3-Dihydroxy-3-methylpentanoate + Nicotinamide adenine dinucleotide phosphate <=> (R)-3-Hydroxy-3-methyl-2-oxopentanoate + proton + Nicotinamide adenine dinucleotide phosphate - reduced  (cytosol)
   Genes: (WP_001301798.1 or BE79_RS03570) or (WP_001301798.1 or BE79_RS03570)

18. ketol-acid reductoisomerase (2-Acetolactate) (KARA2), EC 1.1.1.86
   (S)-2-Aceto-2-hydroxybutanoate + proton + Nicotinamide adenine dinucleotide phosphate - reduced <=> (R)-2,3-Dihydroxy-3-methylpentanoate + Nicotinamide adenine dinucleotide phosphate  (cytosol)
   Genes: 868144.3.4853.peg

19. Dihydroxy-acid dehydratase (2,3-dihydroxy-3-methylpentanoate) (DHAD2), EC 4.2.1.9
   (R)-2,3-Dihydroxy-3-methylpentanoate => 3-methyl-2-oxopentanoate + Water  (cytosol)
   Genes: 868144.3.4850.peg

20. pyruvatethiamin diphosphate acetaldehydetransferase (ACLS_a), EC 2.2.1.6
   proton + Pyruvate + Thiamine diphosphate => Carbon dioxide + Hydroxy ethyl Thiamin diphosphate  (cytosol)
   Genes: ((BE79_RS03600 or BE79_RS00325 or BE79_RS04035) and (BE79_RS00320 or WP_001301948.1 or BE79_RS04040 or BE79_RS03595)) or (BE79_RS00165 or WP_000003820.1) or (WP_000168421.1 or WP_000751612.1)

21. 2-Acetolactate pyruvate-lyase (carboxylating) (ACLS_b), EC 2.2.1.6
   (S)-2-Acetolactate + Thiamine diphosphate <=> Hydroxy ethyl Thiamin diphosphate + Pyruvate  (cytosol)
   Genes: 868144.3.4752_7.peg or 868144.3.4753_6.peg or 868144.3.4847_6.peg or 868144.3.4848_7.peg or 868144.3.5555_6.peg or 868144.3.5556_7.peg

22. acetolactate synthase (ACLS), EC 2.2.1.6
   proton + 2 Pyruvate => (S)-2-Acetolactate + Carbon dioxide  (cytosol)
   Genes: WP_000168421.1 or WP_000751612.1

23. (S)-2-Acetolactate isomerase (ALACI), EC 5.4.99.3, 1.1.1.86
   (S)-2-Acetolactate <=> 2-Oxo-3-hydroxyisovalerate  (cytosol)
   Genes: 868144.3.4853.peg

24. ketol-acid reductoisomerase (2,3-dihydroxy-3-methylbutanoate) (KARA3), EC 1.1.1.86
   (R)-2,3-Dihydroxy-3-methylbutanoate + Nicotinamide adenine dinucleotide phosphate <=> 2-Oxo-3-hydroxyisovalerate + proton + Nicotinamide adenine dinucleotide phosphate - reduced  (cytosol)
   Genes: 868144.3.4853.peg

25. ketol-acid reductoisomerase (2,3-dihydroxy-3-methylbutanoate) (KARA1), EC 1.1.1.86
   (R)-2,3-Dihydroxy-3-methylbutanoate + Nicotinamide adenine dinucleotide phosphate <=> (S)-2-Acetolactate + proton + Nicotinamide adenine dinucleotide phosphate - reduced  (cytosol)
   Genes: 868144.3.4853.peg

26. Lipoamide synthase (LPAMS), EC 1.2.4.1
   S-Acetyldihydrolipoamide + Thiamine diphosphate => Hydroxy ethyl Thiamin diphosphate + lipoamide  (cytosol)
   Genes: WP_000003820.1 or BE79_RS00165

27. 3-isopropylmalate dehydrogenase (EC 1.1.1.85) (IPMDr)
   3-Carboxy-2-hydroxy-4-methylpentanoate + Nicotinamide adenine dinucleotide <=> 3-Carboxy-4-methyl-2-oxopentanoate + proton + Nicotinamide adenine dinucleotide - reduced  (cytosol)
   Genes: 868144.3.5551.peg

28. 2-Oxo-4-methyl-3-carboxypentanoate decarboxylation (OMCDC), EC 1.1.1.85
   3-Carboxy-4-methyl-2-oxopentanoate + proton => 4-methyl-2-oxopentanoate + Carbon dioxide  (cytosol)

29. 3-isopropylmalate dehydratase (IPPMIa), EC 4.2.1.33
   3-Carboxy-2-hydroxy-4-methylpentanoate <=> 2-Isopropylmaleate + Water  (cytosol)
   Genes: 868144.3.5549_16.peg or 868144.3.5550_15.peg

30. 2-isopropylmalate hydratase (IPPMIb), EC 4.2.1.33
   2-Isopropylmaleate + Water <=> 3-Carboxy-3-hydroxy-4-methylpentanoate  (cytosol)
   Genes: 868144.3.5549_16.peg or 868144.3.5550_15.peg

31. 2-Methylacetyl-CoA thiolase (MACCOAT), EC 2.3.1.16
   2-methylacetoacetyl-CoA(4-) + Coenzyme A => Acetyl-CoA + Propanoyl-CoA  (cytosol)
   Genes: BE79_RS03210 or BE79_RS10725 or WP_000438736.1 or WP_000531969.1

32. Methylmalonyl Coenzyme A Decarboxylase (MMCD), EC 4.1.1.9
   proton + (S)-methylmalonyl-CoA(5-) => Carbon dioxide + Propanoyl-CoA  (cytosol)
   Genes: BE79_RS07965 or WP_000122080.1

33. (2R,3S)-2-methylmalyl-CoA hydro-lyase (2-methylfumaryl-CoA-forming) (MMCOAHL)
   L-erythro-3-Methylmalyl-CoA <=> Water + proton + Mesaconyl-CoA  (cytosol)
   Genes: BE79_RS10730 or BE79_RS03205

Genes: WP_001301798.1, BE79_RS03570, 868144.3.5552.peg, 868144.3.4752_7.peg, 868144.3.4753_6.peg, 868144.3.4847_6.peg, 868144.3.4848_7.peg, 868144.3.5555_6.peg, 868144.3.5556_7.peg, WP_000168421.1, WP_000751612.1, BE79_RS03600, BE79_RS00325, BE79_RS04035, BE79_RS00320, WP_001301948.1, BE79_RS04040, BE79_RS03595, BE79_RS00165, WP_000003820.1, BE79_RS19440, WP_000593265.1, 868144.3.4853.peg, BE79_RS11080, 868144.3.4850.peg, BE79_RS03205, BE79_RS10730, 868144.3.4849_18.peg, 868144.3.5551.peg, 868144.3.5549_16.peg, 868144.3.5550_15.peg, BE79_RS03210, BE79_RS10725, WP_000438736.1, WP_000531969.1, BE79_RS07965, WP_000122080.1, 868144.3.4595.peg